Cardiolipin Biosynthesis CL(8:0/15:0/15:0/25:0) (SMP0231657)

Organism: Homo sapiens
Category: Metabolite Pathway / Metabolic

Description
Cardiolipin (CL) is an important component of the inner mitochondrial membrane where it constitutes about 20% of the total lipid composition. It is essential for the optimal function of numerous enzymes that are involved in mitochondrial energy metabolism (Wikipedia). Cardiolipin biosynthesis occurs mainly in the mitochondria, but there also exists an alternative synthesis route for CDP-diacylglycerol that takes place in the endoplasmic reticulum. This second route may supplement this pathway. All membrane-localized enzymes are coloured dark green in the image. First, dihydroxyacetone phosphate (or glycerone phosphate) from glycolysis is used by the cytosolic enzyme glycerol-3-phosphate dehydrogenase [NAD(+)] to synthesize sn-glycerol 3-phosphate. Second, the mitochondrial outer membrane enzyme glycerol-3-phosphate acyltransferase esterifies an acyl-group to the sn-1 position of sn-glycerol 3-phosphate to form 1-acyl-sn-glycerol 3-phosphate (lysophosphatidic acid or LPA). Third, the enzyme 1-acyl-sn-glycerol-3-phosphate acyltransferase converts LPA into phosphatidic acid (PA or 1,2-diacyl-sn-glycerol 3-phosphate) by esterifying an acyl-group to the sn-2 position of the glycerol backbone. PA is then transferred to the inner mitochondrial membrane to continue cardiolipin synthesis. Fourth, magnesium-dependent phosphatidate cytidylyltransferase catalyzes the conversion of PA into CDP-diacylglycerol. Fifth, CDP-diacylglycerol--glycerol-3-phosphate 3-phosphatidyltransferase synthesizes phosphatidylglycerophosphate (PGP). Sixth, phosphatidylglycerophosphatase and protein-tyrosine phosphatase dephosphorylates PGP to form phosphatidylglycerol (PG). Last, cardiolipin synthase catalyzes the synthesis of cardiolipin by transferring a phosphatidyl group from a second CDP-diacylglycerol to PG. It requires a divalent metal cation cofactor.

Reactions among these elements
1. Dihydroxyacetone phosphate + NADH => Glycerol 3-phosphate + NAD; catalysed by Glycerol-3-phosphate dehydrogenase [NAD(+)], cytoplasmic (GPD1)
2. Octanoyl-CoA + Glycerol 3-phosphate => Coenzyme A + LysoPA(8:0/0:0); catalysed by Glycerol-3-phosphate acyltransferase (GPAM)
3. LysoPA(8:0/0:0) + Pentadecanoyl-CoA => Coenzyme A + PA(8:0/15:0); catalysed by 1-Acyl-sn-glycerol-3-phosphate acyltransferase epsilon

Proteins
Glycerol-3-phosphate dehydrogenase [NAD(+)], cytoplasmic (GPD1, P21695); 1-Acyl-sn-glycerol-3-phosphate acyltransferase epsilon (AGPAT5, Q9NUQ2); Phosphatidate cytidylyltransferase 2 (CDS2, O95674); CDP-diacylglycerol--glycerol-3-phosphate 3-phosphatidyltransferase, mitochondrial (PGS1, Q32NB8); Phosphatidylglycerophosphatase and protein-tyrosine phosphatase 1 (PTPMT1, Q8WUK0); Cardiolipin synthase (CRLS1, Q9UJA2); Glycerol-3-phosphate acyltransferase

Genes in the diagram
GPAM

Metabolites
CDP-DG(15:0/25:0); Coenzyme A; Cytidine monophosphate; Cytidine triphosphate; Dihydroxyacetone phosphate; Glycerol 3-phosphate; Hydrogen Ion; LysoPA(8:0/0:0); NAD; NADH; Octanoyl-CoA; PA(8:0/15:0); Pentadecanoyl-CoA; PG(16:0/16:0); Phosphate; Pyrophosphate; Water

References
PMID 16678169, PMID 21173190, PMID 22409430, PMID 16460752, PMID 24549054, PMID 7772607, PMID 14702039, PMID 17974005